Glycerophospholipid metabolism in Acetobacter pasteurianus IFO 3283-01-42C
Subsystem of Path2Models BMID000000141666, a genome-scale metabolic model of Acetobacter pasteurianus IFO 3283-01-42C. It holds 26 reactions and 33 genes.
The model assigns no subsystems; reactions are grouped by the KEGG pathway of their KEGG reaction, so a group may be only a fragment of its pathway. Arrows are two-way because the pipeline did not curate directions.

reaction | equation | compartment | EC | gene rule | PMID
CDP-diacylglycerol:L-serine 3-phosphatidyltransferase | H(+) + CMP + 3-sn-phosphatidyl-L-serine <=> a CDP-diacylglycerol + L-serine | intracellular | 2.7.8.8 | APA42C_07820 or MetaCyc_GI0T_782_MONOMER | -
CTP:phosphatidate cytidyltransferase | H(+) + diphosphate(3-) + a CDP-diacylglycerol <=> H(+) + a 1,2-diacylglycerol-3-phosphate + CTP(3-) | intracellular | 2.7.7.41 | APA42C_06530 or MetaCyc_GI0T_653_MONOMER | -
acyl-CoA:1-acyl-sn-glycerol-3-phosphate 2-O-acyltransferase | a 1,2-diacylglycerol-3-phosphate + CoA <=> 1-acyl-sn-glycerol 3-phosphate + acyl-CoA | intracellular | 2.3.1.51 | APA42C_07720 or APA42C_10790 or MetaCyc_GI0T_772_MONOMER or MetaCyc_GI0T_1081_MONOMER | -
acyl-CoA:sn-glycerol-3-phosphate 1-O-acyltransferase | CoA + 1-acyl-sn-glycerol 3-phosphate <=> acyl-CoA + sn-glycerol 3-phosphate(2-) | intracellular | 2.3.1.15 | APA42C_07590 or APA42C_17010 or MetaCyc_GI0T_1703_MONOMER | -
Phosphatidylglycerol cholinephosphohydrolase | H2O + sn-glycerol 3-phosphate(2-) <=> H(+) + 1,2-diacyl-sn-glycerol + sn-glycerol 3-phosphate(2-) | intracellular | 3.1.4.3 | APA42C_15180 | -
Phosphatidylcholine cholinephosphohydrolase | H(+) + choline phosphate + 1,2-diacyl-sn-glycerol <=> a 1,2-diacyl-sn-glycero-3-phosphocholine + H2O | intracellular | 3.1.4.3 | APA42C_15180 or MetaCyc_GI0T_1520_MONOMER | -
S-Adenosyl-L-methionine:phosphatidyl-N-dimethylethanolamine N-methyltransferase | H(+) + a 1,2-diacyl-sn-glycero-3-phosphocholine + S-adenosyl-L-homocysteine <=> S-adenosyl-L-methionine + phosphatidyl-N,N-dimethylethanolamine | intracellular | 2.1.1.16, 2.1.1.71 | APA42C_16840 or MetaCyc_GI0T_1686_MONOMER | -
S-Adenosyl-L-methionine:phosphatidyl-N-methylethanolamine N-methyltransferase | H(+) + S-adenosyl-L-homocysteine + phosphatidyl-N,N-dimethylethanolamine <=> S-adenosyl-L-methionine + phosphatidyl-N-methylethanolamine | intracellular | 2.1.1.16, 2.1.1.71 | APA42C_16840 or MetaCyc_GI0T_1686_MONOMER | -
S-Adenosyl-L-methionine:phosphatidylethanolamine N-methyltransferase | H(+) + S-adenosyl-L-homocysteine + phosphatidyl-N-methylethanolamine <=> S-adenosyl-L-methionine + sn-glycero-3-phosphoethanolamine zwitterion | intracellular | 2.1.1.17 | APA42C_16840 or MetaCyc_GI0T_1686_MONOMER | -
sn-Glycero-3-phosphoethanolamine glycerophosphohydrolase | H2O + sn-glycero-3-phosphoethanolamine zwitterion <=> H(+) + ethanolamine + sn-glycerol 3-phosphate(2-) | intracellular | 3.1.4.2, 3.1.4.46 | APA42C_40680 | -
ethanolamine ammonia-lyase (acetaldehyde-forming) | NH4(+) + acetaldehyde <=> ethanolamine | intracellular | 4.3.1.7 | APA42C_01370 or APA42C_01380 or MetaCyc_GI0T_137_MONOMER or MetaCyc_GI0T_138_MONOMER | -
L-1-phosphatidylethanolamine:L-serine phosphatidyltransferase | ethanolamine + 3-sn-phosphatidyl-L-serine <=> sn-glycero-3-phosphoethanolamine zwitterion + L-serine | intracellular | 2.7.8.29 | APA42C_07830 | -
Phosphatidylethanolamine ethanolaminephosphohydrolase | H2O + sn-glycero-3-phosphoethanolamine zwitterion <=> phosphoethanolamine + 1,2-diacyl-sn-glycerol | intracellular | 3.1.4.3 | APA42C_15180 | -
Phsophatidyl-L-serine carboxy-lyase | H(+) + 3-sn-phosphatidyl-L-serine <=> CO(2) + sn-glycero-3-phosphoethanolamine zwitterion | intracellular | 4.1.1.65 | APA42C_07830 or MetaCyc_GI0T_783_MONOMER | -
sn-Glycerol-3-phosphate:NAD+ 2-oxidoreductase | H(+) + NADH(2-) + glycerone phosphate <=> sn-glycerol 3-phosphate(2-) + NAD(+) | intracellular | 1.1.1.261, 1.1.1.8, 1.1.1.94 | APA42C_04490 or MetaCyc_GI0T_449_MONOMER or MetaCyc_GI0T_1259_MONOMER | -
sn-Glycerol-3-phosphate:NADP+ 2-oxidoreductase | H(+) + NADPH + glycerone phosphate <=> NADP(+) + sn-glycerol 3-phosphate(2-) | intracellular | 1.1.1.261, 1.1.1.94 | APA42C_04490 or MetaCyc_GI0T_449_MONOMER or MetaCyc_GI0T_1259_MONOMER | -
sn-Glycerol-3-phosphate:(acceptor) 2-oxidoreductase | H(+) + sn-glycerol 3-phosphate(2-) + FAD <=> H(+) + FADH2 + glycerone phosphate | intracellular | 1.1.5.3, 1.1.99.5 | APA42C_12570 | -
Phosphatidylglycerophosphate phosphohydrolase | H2O + 3-(3-sn-phosphatidyl)-sn-glycerol 1-phosphate <=> sn-glycerol 3-phosphate(2-) + phosphate | intracellular | 3.1.3.27 | APA42C_12100 or MetaCyc_GI0T_1212_MONOMER | -
sn-Glycero-3-phosphocholine glycerophosphohydrolase | H2O + L-alpha-glycerophosphocholine <=> H(+) + sn-glycerol 3-phosphate(2-) + choline | intracellular | 3.1.4.2, 3.1.4.46 | APA42C_40680 | -
Phosphatidylcholine phosphatidohydrolase | H(+) + a 1,2-diacylglycerol-3-phosphate + choline <=> a 1,2-diacyl-sn-glycero-3-phosphocholine + H2O | intracellular | 3.1.4.4 | MetaCyc_GI0T_1199_MONOMER | -
Phosphatidylcholine 1-acylhydrolase | H(+) + 2-acylglycerophosphocholine + fatty acid anion <=> H(+) + a 1,2-diacyl-sn-glycero-3-phosphocholine + H2O | intracellular | 3.1.1.32 | - | -
Phosphatidylcholine 2-acylhydrolase | H(+) + fatty acid anion + 1-acylglycerophosphocholine <=> H(+) + a 1,2-diacyl-sn-glycero-3-phosphocholine + H2O | intracellular | 3.1.1.4 | - | -
CDP-diacylglycerol:sn-glycerol-3-phosphate 3-phosphatidyltransferase | H(+) + CMP + 3-(3-sn-phosphatidyl)-sn-glycerol 1-phosphate <=> a CDP-diacylglycerol + sn-glycerol 3-phosphate(2-) | intracellular | 2.7.8.5 | APA42C_10860 or MetaCyc_GI0T_1088_MONOMER | -
CDP-diacylglycerol:phosphatidylglycerol 3-phosphatidyltransferase | H(+) + CMP + a cardiolipin <=> a CDP-diacylglycerol + sn-glycerol 3-phosphate(2-) | intracellular | 2.7.8.-, 2.7.8.5 | APA42C_11980 | -
R07390 | alditol + a cardiolipin <=> 2 sn-glycerol 3-phosphate(2-) | intracellular | 2.7.8.- | APA42C_11980 | -
R02744 | H2O + 2-acylglycerophosphocholine <=> H(+) + L-alpha-glycerophosphocholine + fatty acid anion | intracellular | 3.1.1.5 | MetaCyc_GI0T_2110_MONOMER | -